Peptidoglycan biosynthesis in Lactobacillus crispatus
Subsystem of Lactobacillus crispatus strain UMNLC10 (Tjmoutinho/Lactobacillus), a genome-scale metabolic model of Lactobacillus crispatus. It holds 7 reactions and 5 genes.
The model file names no subsystems; reactions are grouped by the subsystem or pathway that their identifiers have in BiGG, VMH, KEGG or MetaCyc, so a group may be only a fragment of its pathway.

1. UDP-N-acetylmuramoyl-L-alanyl-D-glutamate:L-lysine gamma-ligase (ADP-forming) (rxn02009_c), EC 6.3.2.7
   ATP + L-Lysine + UDP-N-acetylmuramoyl-L-alanyl-D-glutamate ⇌ ADP + Phosphate + H+ + UDP-N-acetylmuramoyl-L-alanyl-D-glutamyl-L-lysine  (cytosol)
   Genes: 47770__SBML_DOTKSBML_DOT__peg_._1685

2. Undecaprenyl-diphosphate phosphohydrolase (rxn03901_c), EC 3.6.1.27
   H2O + Bactoprenyl diphosphate → Phosphate + 2 H+ + Undecaprenylphosphate  (cytosol)
   Genes: 47770__SBML_DOTKSBML_DOT__peg_._92

3. UDPMurAc(oyl-L-Ala-D-gamma-Glu-L-Lys-D-Ala-D-Ala):undecaprenyl-phosphate phospho-N-acetylmuramoyl-pentapeptide-transferase (rxn03903_c), EC 2.7.8.13
   Undecaprenylphosphate + UDPMurAc(oyl-L-Ala-D-gamma-Glu-L-Lys-D-Ala-D-Ala) ⇌ UMP + MurAc(oyl-L-Ala-D-gamma-Glu-L-Lys-D-Ala-D-Ala)-diphospho- undecaprenol  (cytosol)
   Genes: 47770__SBML_DOTKSBML_DOT__peg_._359

4. UDP-N-acetylmuramoyl-L-alanyl-gamma-D-glutamyl-meso-2,6-diaminopimeloyl-D-alanyl-D-alanine:undecaprenyl-phosphate phospho-N-acetylmuramoyl-pentapeptide-transferase (rxn03904_c), EC 2.7.8.13
   Undecaprenylphosphate + UDP-N-acetylmuramoyl-L-alanyl-D-glutamyl-6-carboxy-L-lysyl-D-alanyl- D-alanine ⇌ UMP + Undecaprenyl-diphospho-N-acetylmuramoyl-L-alanyl-D-glutamyl-meso-2-6-diaminopimeloyl-D-alanyl-D-alanine  (cytosol)
   Genes: 47770__SBML_DOTKSBML_DOT__peg_._359

5. UDP-N-acetyl-D-glucosamine:undecaprenyl-diphospho-N-acetylmuramoyl-L-alanyl-gamma-D-glutamyl-meso-2,6-diaminopimeloyl-D-alanyl-D-alanine 4-beta-N-acetylglucosaminlytransferase (rxn03408_c), EC 2.4.1.227
   UDP-N-acetylglucosamine + Undecaprenyl-diphospho-N-acetylmuramoyl-L-alanyl-D-glutamyl-meso-2-6-diaminopimeloyl-D-alanyl-D-alanine ⇌ UDP + Undecaprenyl-diphospho-N-acetylmuramoyl--N-acetylglucosamine-L-ala-D-glu-meso-2-6-diaminopimeloyl-D-ala-D-ala  (cytosol)
   Genes: 47770__SBML_DOTKSBML_DOT__peg_._361

6. UDP-N-acetyl-D-glucosamine:N-acetyl-alpha-D-muramyl(oyl-L-Ala-gamma-D-Glu-L-Lys-D-Ala-D-Ala)-diphosphoundecaprenol 4-beta-N-acetylglucosaminlytransferase (rxn03933_c), EC 2.4.1.227
   UDP-N-acetylglucosamine + MurAc(oyl-L-Ala-D-gamma-Glu-L-Lys-D-Ala-D-Ala)-diphospho- undecaprenol ⇌ UDP + Undecaprenyl-diphospho-N-acetylmuramoyl-(N-acetylglucosamine)-L-alanyl-gamma-D-glutamyl-L-lysyl-D-alanyl-D-alanine  (cytosol)
   Genes: 47770__SBML_DOTKSBML_DOT__peg_._361

7. Undecaprenyl-diphospho-N-acetylmuramoyl-(N-acetylglucosamine)-L-alanyl-gamma-D-glutamyl-L-lysyl-D-alanyl-D-alanine:ammonia ligase (ADP-forming) (rxn03407_c), EC 6.3.5.-
   ATP + NH3 + Undecaprenyl-diphospho-N-acetylmuramoyl-(N-acetylglucosamine)-L-alanyl-gamma-D-glutamyl-L-lysyl-D-alanyl-D-alanine → ADP + Phosphate + H+ + Undecaprenyl-diphospho-N-acetylmuramoyl-(N-acetylglucosamine)-L-alanyl-D-isoglutaminyl-L-lysyl-D-alanyl-D-alanine  (cytosol)
   Genes: 47770__SBML_DOTKSBML_DOT__peg_._1691

Genes: 47770__SBML_DOTKSBML_DOT__peg_._361, 47770__SBML_DOTKSBML_DOT__peg_._359, 47770__SBML_DOTKSBML_DOT__peg_._1685, 47770__SBML_DOTKSBML_DOT__peg_._1691, 47770__SBML_DOTKSBML_DOT__peg_._92